One subsystem of B_thetaiotaomicron_VPI5482 (cumbof/muODE), a genome-scale metabolic model of an organism or community that the file does not name: 3 reactions and 4 genes.

1. dTTP:alpha-D-glucose-1-phosphate thymidylyltransferase, EC 2.7.7.24
   Glucose-1-phosphate + TTP <=> PPi + dTDPglucose  (cytosol)
   Genes: NC_004663_1_2070 or NC_004663_1_471

2. dTDPglucose 4,6-hydro-lyase, EC 4.2.1.46
   dTDPglucose => H2O + dTDP-4-oxo-6-deoxy-D-glucose  (cytosol)
   Genes: NC_004663_1_2069 or NC_004663_1_474

3. dTDP-4-dehydro-6-deoxy-D-glucose 3,5-epimerase, EC 5.1.3.13
   dTDP-4-oxo-6-deoxy-D-glucose <=> dTDP-4-oxo-L-rhamnose  (cytosol)

Genes: NC_004663_1_2070, NC_004663_1_471, NC_004663_1_2069, NC_004663_1_474

Subsystem: dTDP-sibirosamine biosynthesis